AGORA2 Helicobacter pylori NQ1671, a genome-scale metabolic model of Helicobacter pylori NQ1671: subsystems with one or two reactions
Reactions are grouped by the subsystem they have in other AGORA2 strains.

Ascorbate and aldarate metabolism
1. 2-Dehydro-3-deoxy-L-arabinonate hydro-lyase, EC 4.2.1.43
   2-Dehydro-3-deoxy-L-pentonate -> 2,5-Dioxopentanoate + Water  (cytoplasm)
   Genes: WP_000659796.1 or HPNQ1671_RS06700
2. L-Gulono-1,4-lactone lactonohydrolase
   L-gulono-1,4-lactone + Water <-> L-gulonate + proton  (cytoplasm)
   Genes: WP_000174011.1

Benzoate degradation
1. 4-oxalocrotonate tautomerase, EC 5.3.2.6
   2-Hydroxymuconate <-> 4-Oxalocrotonate  (cytoplasm)
   Genes: HPNQ1671_RS04515

Butanoate metabolism
1. 2-hydroxyglutarate dehydrogenase, EC 1.1.99.2
   2-Oxoglutarate + proton + Nicotinamide adenine dinucleotide - reduced <-> 2-hydroxyglutarate + Nicotinamide adenine dinucleotide  (cytoplasm)
   Genes: HPNQ1671_RS06945 or WP_000285067.1

Zeatin biosynthesis
1. 2-Isopentenyl-diphosphate:ATP delta2-isopentenyltransferase
   ATP + Dimethylallyl diphosphate + proton <-> Isopentenyladenosine-5-triphosphate + Diphosphate  (cytoplasm)
   Genes: HPNQ1671_RS07775 or WP_000636030.1
2. 2-Isopentenyl-diphosphate:ADP delta2-isopentenyltransferase
   ADP + Dimethylallyl diphosphate + proton <-> Isopnetenyladenosine-5-diphosphate + Diphosphate  (cytoplasm)
   Genes: WP_000636030.1 or HPNQ1671_RS07775

Carbon fixation pathways in prokaryotes
1. 3-Hydroxypropionyl-CoA hydro-lyase
   3-hydroxypropanoyl-CoA(4-) <-> Water + acryloyl-CoA(4-)  (cytoplasm)
   Genes: WP_001124025.1 or HPNQ1671_RS00150

Aminobenzoate degradation
1. 4 hydroxybenzoate carboxy lyase phenol forming
   4-hydroxybenzoate + proton <-> Carbon dioxide + Phenol  (cytoplasm)
   Genes: WP_000226238.1
2. Acylamide aminohydrolase, EC 3.5.1.4
   Benzamide + Water -> benzoate + Ammonium  (cytoplasm)
   Genes: HPNQ1671_RS02445

Plant polysaccharide degradation
1. UDP-apiose:apigenin 7-O-beta-D-glucoside 2-O-beta-D-apiofuranosyltransferase
   Apigenin 7-O-beta-D-glucoside + UDP-apiose <-> Apigenin 7-O-[beta-D-apiosyl-(1->2)-beta-D-glucoside] + proton + UDP  (cytoplasm)
   Genes: HPNQ1671_RS02380

Steroid metabolism
1. Acetyl-CoA:cortisol O-acetyltransferase
   Acetyl-CoA + cortisol <-> Coenzyme A + Hydrocortisone acetate  (cytoplasm)
   Genes: WP_000886343.1

Nucleotide salvage pathway
1. Adenine Phosphoribosyltransferase, EC 2.4.2.7, 2.4.2.8
   Adenine + 5-Phospho-alpha-D-ribose 1-diphosphate -> AMP + Diphosphate  (cytoplasm)
   Genes: WP_001006105.1 or HPNQ1671_RS03765
2. Guanine Phosphoribosyltransferase, EC 2.4.2.22, 2.4.2.7, 2.4.2.8
   Guanine + 5-Phospho-alpha-D-ribose 1-diphosphate -> GMP + Diphosphate  (cytoplasm)
   Genes: HPNQ1671_RS06020

Atrazine degradation
1. biuret amidohydrolase
   Biuret + Water <-> Allophanate + Ammonium  (cytoplasm)
   Genes: HPNQ1671_RS01550 or WP_001185839.1
2. Biuret amidohydrolase
   Biuret + Water + proton <-> Carbon dioxide + Ammonium + Urea  (cytoplasm)
   Genes: WP_001185839.1 or HPNQ1671_RS01550

Transport, extracellular
1. Benzamide diffusion extracellular to periplasm
   Benzamide [extracellular] <-> Benzamide [periplasm]

C5-branched dibasic acid metabolism
1. (3S)-citryl-CoA oxaloacetate-lyase (acetyl-CoA-forming)
   (3S)-Citryl-CoA <-> Acetyl-CoA + proton + Oxaloacetate  (cytoplasm)
   Genes: WP_000208837.1 or HPNQ1671_RS02440

Oxidative phosphorylation
1. Cytochrome c peroxidase, EC 1.11.1.5
   2 Ferrocytochrome C + Hydrogen peroxide + 2 proton -> 2 Ferricytochrome c + 2 Water  (cytoplasm)
   Genes: WP_025446899.1
2. Inorganic Diphosphatase, EC 3.6.1.1
   Water + Diphosphate -> proton + 2 hydrogenphosphate  (cytoplasm)
   Genes: WP_001047002.1 or HPNQ1671_RS04010

Squalene and cholesterol synthesis
1. Diphosphomevalonate Decarboxylase, Cytosol
   (R)-5-Diphosphomevalonate + ATP -> ADP + Carbon dioxide + Isopentenyl diphosphate + hydrogenphosphate  (cytoplasm)
   Genes: WP_001993513.1
2. (2E,6E)-farnesyl-diphosphate diphosphate-lyase(alpha-farnesene-forming)
   Farnesyl diphosphate <-> alpha-Farnesene + Diphosphate  (cytoplasm)
   Genes: WP_001094026.1 or HPNQ1671_RS05685

Methane metabolism
1. alpha,beta-Dihydroxyethyl-TPP:formaldehyde glycolaldehydetransferase
   alpha,beta-Dihydroxyethyl-ThDP + formaldehyde <-> glycerone + proton + Thiamine diphosphate  (cytoplasm)
   Genes: WP_001993498.1
2. D-Xylulose-5-phosphate:formaldehyde glycolaldehydetransferase
   formaldehyde + D-xylulose 5-phosphate(2-) <-> glycerone + Glyceraldehyde 3-phosphate  (cytoplasm)
   Genes: WP_001993498.1

tRNA Charging
1. glutamyl-tRNA reductase, EC 1.2.1.70
   L-Glutamyl-tRNA(Glu) + proton + Nicotinamide adenine dinucleotide phosphate - reduced -> L-Glutamate 1-semialdehyde + Nicotinamide adenine dinucleotide phosphate + tRNA (Glu)  (cytoplasm)
   Genes: WP_000418381.1 or HPNQ1671_RS02165
2. Glutamyl-tRNA synthetase, EC 6.1.1.17
   ATP + L-glutamate + tRNA (Glu) -> AMP + L-Glutamyl-tRNA(Glu) + Diphosphate  (cytoplasm)
   Genes: HPNQ1671_RS03255

Glyoxylate and dicarboxylate metabolism
1. Glycolate oxidase, EC 1.1.3.15
   glycolate + O2 -> glyoxylate + Hydrogen peroxide  (cytoplasm)
   Genes: HPNQ1671_RS03410
2. (S)-2-Hydroxy-acid:oxygen 2-oxidoreductase
   O2 + (S)-2-Hydroxy acid <-> 2-Oxocarboxylate + Hydrogen peroxide  (cytoplasm)
   Genes: HPNQ1671_RS03410

Geraniol degradation
1. geranial:NAD+ oxidoreductase
   Water + Nicotinamide adenine dinucleotide + trans-Citral <-> Geranic acid + 2 proton + Nicotinamide adenine dinucleotide - reduced  (cytoplasm)
   Genes: WP_000860949.1 or HPNQ1671_RS05080

Sphingolipid metabolism
1. Sphingomyelin Phosphodiesterase, EC 3.1.4.12
   Water + sphingomyelin betaine -> choline phosphate(1-) + N-acylsphingosine + proton  (cytoplasm)
   Genes: HPNQ1671_RS06900 or WP_000733660.1

Selenoamino acid metabolism
1. Cystathionine Gamma-Lyase, EC 4.4.1.1
   Water + selenomethionine <-> 2-Oxobutanoate + Methaneselenol + Ammonium  (cytoplasm)
   Genes: 981220.3.1339.peg
2. Selanocystathionine Beta-Synthase, EC 4.2.1.22
   Selenohomocysteine + L-serine -> Water + Selenocystathionine  (cytoplasm)
   Genes: HPNQ1671_RS06885

Histidine metabolism
1. iad[c] amidohydrolase, EC 3.5.1.4
   Water + Indole-3-acetamide -> indole-3-acetate + Ammonium  (cytoplasm)
   Genes: HPNQ1671_RS02445
2. Imidazolonepropionase, EC 3.5.2.7
   4-Imidazolone-5-propanoate + Water -> N-Formimidoyl-L-glutamate + proton  (cytoplasm)
   Genes: HPNQ1671_RS01240 or WP_000604501.1

Taurine and hypotaurine metabolism
1. 3-Sulfoalanine Carboxy-Lyase, EC 4.1.1.15, 4.1.1.29
   L-cysteate(1-) + proton -> Carbon dioxide + Taurine  (cytoplasm)
   Genes: WP_001158608.1 or HPNQ1671_RS00460
2. L-arginine:taurine amidinotransferase
   L-arginine + Taurine <-> Ornithine + Taurocyamine  (cytoplasm)
   Genes: WP_001155002.1 or HPNQ1671_RS01000

Histone phosphorylation
1. [Protein]-L-serine epimerase
   Protein serine <-> [Protein]-D-serine  (cytoplasm)
   Genes: HPNQ1671_RS03635 or WP_000690308.1

Limonene and pinene degradation
1. cis-2-Methyl-5-isopropylhexa-2,5-dienal dehydrogenase
   cis-2-Methyl-5-isopropylhexa-2,5-dienal + Water + Nicotinamide adenine dinucleotide <-> cis-2-Methyl-5-isopropylhexa-2,5-dienoic acid + 2 proton + Nicotinamide adenine dinucleotide - reduced  (cytoplasm)
   Genes: WP_000860949.1 or HPNQ1671_RS05080
2. trans-2-Methyl-5-isopropylhexa-2,5-dienal dehydrogenase
   Water + Nicotinamide adenine dinucleotide + trans-2-Methyl-5-isopropylhexa-2,5-dienal <-> 2 proton + Nicotinamide adenine dinucleotide - reduced + trans-2-Methyl-5-isopropylhexa-2,5-dienoic acid  (cytoplasm)
   Genes: HPNQ1671_RS05080 or WP_000860949.1

Naphthalene degradation
1. Spore photoproduct lyase (EC 4.1.99.-)
   2-Methylnaphthalene + Fumarate -> Naphthyl-2-methyl-succinic acid  (cytoplasm)
   Genes: WP_000601459.1

Cyanoamino acid metabolism
1. (Z)-phenylacetaldehyde-oxime hydro-lyase
   (Z)-Phenylacetaldehyde oxime <-> Benzyl cyanide + Water  (cytoplasm)
   Genes: WP_000917908.1 or HPNQ1671_RS04605

Vitamin A metabolism
1. Retinol Dehydrogenase (All-Trans), EC 1.1.1.1, 1.1.1.105
   Nicotinamide adenine dinucleotide + All-trans-Retinol <-> proton + Nicotinamide adenine dinucleotide - reduced + All-trans-Retinal  (cytoplasm)
   Genes: HPNQ1671_RS00170
2. Retinol Isomerase (11-Cis), EC 5.2.1.7
   All-trans-Retinol <-> 11-cis-retinol  (cytoplasm)
   Genes: WP_000161028.1

Isoquinoline alkaloid biosynthesis
1. S-Adenosyl-L-methionine:unsaturated-phospholipid methyltransferase
   S-Adenosyl-L-methionine + Phospholipid olefinic fatty acid <-> S-Adenosyl-L-homocysteine + proton + Phospholipid methylene fatty acid  (cytoplasm)
   Genes: HPNQ1671_RS00940

Others
1. Peptide-methionine thioredoxin-disulfide S-oxidoreductase
   Water + Peptide-L-methionine + Oxidized thioredoxin <-> Peptide-L-methionine (R)-S-oxide + Reduced thioredoxin  (cytoplasm)
   Genes: HPNQ1671_RS07425 or WP_000699020.1

CoA catabolism
1. ATP:Pantothenate 4-Phosphotransferase, EC 2.7.1.33
   N-[(R)-pantothenoyl]-L-cysteinate + ATP <-> N-((R)-4-Phosphopantothenoyl)-L-cysteine + ADP + proton  (cytoplasm)
   Genes: WP_025446915.1 or WP_033607773.1

Bile acid synthesis
1. Alcohol Dehydrogenase Bile Acid Biosynthesis
   Nicotinamide adenine dinucleotide + 5beta-cholestane-3alpha,7alpha,26-triol <-> proton + Nicotinamide adenine dinucleotide - reduced + 3alpha,7alpha-dihydroxy-5beta-cholestan-26-al  (cytoplasm)
   Genes: HPNQ1671_RS00170